1017.4 (emmamglass/ProbioticsAndWomensHealth): Purine metabolism
Organism: Capnocytophaga gingivalis
71 reactions and 63 genes.
The model file names no subsystems; reactions are grouped by the subsystem or pathway that their identifiers have in BiGG, VMH, KEGG or MetaCyc, so a group may be only a fragment of its pathway.
Identifiers like emx:FKV68_21460 are KEGG genes, often of other species, which seem to stand in for this genome's matching genes.

- ATP => PPi + cAMP + H+ in the cytosol. Adenylate Cyclase, Nucleus (EC 4.6.1.1), encoded by emx:FKV68_21460 or aba:Acid345_2395 or fse:DI487_06245 or arp:NIES39_E02730 or sulr:B649_05835.
- H2O + cAMP => AMP + H+ in the cytosol. Adenosine 3',5'-Phosphate 5'-Nucleotidohydrolase, Nucleus (EC 3.1.4.17, 3.1.4.53), encoded by ccoh:SAMEA4530647_0482.
- GTP => cGMP + PPi + H+ in the cytosol. Guanylate Cyclase, Nucleus (EC 4.6.1.1, 4.6.1.2), encoded by emx:FKV68_21460 or aba:Acid345_2395 or fse:DI487_06245 or arp:NIES39_E02730 or sulr:B649_05835.
- 5'-Phosphoribosyl-4-carboxy-5-aminoimidazole => 5-phosphoribosyl-5-carboxyaminoimidazole + H+ in the cytosol. 5-carboxyamino-1-(5-phospho-D-ribosyl)imidazole carboxymutase (EC 5.4.99.18), encoded by cgh:CGC50_02615.
- H2O + ATP => ADP + Phosphate + H+ in the cytosol. 3.6.4.9-RXN (EC 3.6.1.15, 3.6.1.3, 3.6.1.5), encoded by llu:AKJ09_07584 or cspu:CGC55_05215 or cgh:CGC50_11325 or cgh:CGC50_06845 or mthr:MSTHT_0960 or cbb:CLD_3264.
- APS + PPi => Sulfate + ATP in the cytosol. Sulfate Adenylyltransferase (EC 2.7.7.4), encoded by cgh:CGC50_08605 or fer:FNB15_04195 or ttm:Tthe_1587 or cgh:CGC50_09625 or brk:CWS35_01960 or azc:AZC_0928 or tsa:AciPR4_3639 or brc:BCCGELA001_32535.
- ATP + APS <=> ADP + 3-phosphoadenylylsulfate + H+ in the cytosol. Adenylylsulfate Kinase (EC 2.7.1.25), encoded by fer:FNB15_04195 or brk:CWS35_01960 or azc:AZC_0928 or brc:BCCGELA001_32535.
- H2O + AMP => Adenosine + Phosphate in the cytosol. 5'-Nucleotidase (EC 3.1.3.5), encoded by cgh:CGC50_11245 or ori:Q785_02475 or mdv:C5Q96_06450 or ibu:IB211_02953c or cgh:CGC50_03695.
- ATP + Adenosine => ADP + AMP + H+ in the cytosol. ADENOSINE-KINASE-RXN (EC 2.7.1.20, 2.7.1.74), encoded by cgh:CGC50_02050.
- Phosphate + Adenosine <=> Adenine + Ribose 1-phosphate in the cytosol. Purine Nucleoside Phosphorylase (EC 2.4.2.1), encoded by cgh:CGC50_07040.
- Adenine + PRPP => PPi + AMP + H+ in the cytosol. ADENPRIBOSYLTRAN-RXN (EC 2.4.2.7, 2.4.2.8), encoded by cgh:CGC50_13025.
- H2O + AMP <=> alpha-D-Ribose 5-phosphate + Adenine in the cytosol. Amp Phosphoribohydrolase (EC 3.2.2.4), encoded by ysi:BF17_01545.
- Adenine + deoxyribose-1-phosphate => Phosphate + Deoxyadenosine in the cytosol. Deoxyadenosine:orthophosphate ribosyltransferase (EC 2.4.2.1), encoded by cgh:CGC50_07040.
- ATP + Deoxyadenosine <=> ADP + H+ + dAMP in the cytosol. ATP:deoxyadenosine 5'-phosphotransferase (EC 2.7.1.76), encoded by cgh:CGC50_02050.
- dAMP + H2O => Deoxyadenosine + Phosphate in the cytosol. 2'-Deoxyadenosine 5'-monophosphate phosphohydrolase (EC 3.1.3.5), encoded by cgh:CGC50_11245 or ori:Q785_02475 or mdv:C5Q96_06450 or ibu:IB211_02953c or cgh:CGC50_03695.
- ATP + H+ + dAMP <=> ADP + dADP in the cytosol. Atp:Damp Phosphotransferase (EC 2.7.4.11, 2.7.4.3), encoded by cgh:CGC50_01255.
- ADP + trdrd <=> dADP + H2O + trdox in the cytosol. 2'-Deoxyadenosine 5'-diphosphate:oxidized-thioredoxin (EC 1.17.4.1), encoded by cgh:CGC50_01500 or cgh:CGC50_04655.
- ATP + dADP <=> dATP + ADP in the cytosol. Dadp Phosphotransferase (EC 2.7.4.6), encoded by cgh:CGC50_10675.
- Phosphoenolpyruvate + H+ + dADP <=> Pyruvate + dATP in the cytosol. dATP:pyruvate 2-O-phosphotransferase (EC 2.7.1.40), encoded by cgh:CGC50_12615.
- GDP + Phosphoenolpyruvate + H+ <=> Pyruvate + GTP in the cytosol. GTP:pyruvate 2-O-phosphotransferase (EC 2.7.1.40), encoded by cgh:CGC50_12615.
- Phosphoenolpyruvate + H+ + dGDP <=> Pyruvate + dGTP in the cytosol. dATP:pyruvate O2-phosphotransferase (EC 2.7.1.40), encoded by cgh:CGC50_12615.
- dGTP + H2O <=> Triphosphate + Deoxyguanosine + H+ in the cytosol. dGTP triphosphohydrolase (EC 3.1.5.1), encoded by cgh:CGC50_12990.
- ATP + Deoxyguanosine <=> ADP + H+ + dGMP in the cytosol. ATP:deoxyguanosine 5'-phosphotransferase (EC 2.7.1.113), encoded by cgh:CGC50_10060.
- dGMP + H2O => Deoxyguanosine + Phosphate in the cytosol. 2'-Deoxyguanosine 5'-monophosphate phosphohydrolase (EC 3.1.3.5), encoded by cgh:CGC50_11245 or ori:Q785_02475 or mdv:C5Q96_06450 or ibu:IB211_02953c or cgh:CGC50_03695.
- ATP + H+ + dGMP <=> ADP + dGDP in the cytosol. Dgmp Phosphotransferase (EC 2.7.4.12, 2.7.4.8), encoded by cgh:CGC50_12785.
- GDP + trdrd <=> dGDP + H2O + trdox in the cytosol. 2'-Deoxyguanosine 5'-diphosphate:oxidized-thioredoxin (EC 1.17.4.1), encoded by cgh:CGC50_01500 or cgh:CGC50_04655.
- ATP + dGDP <=> ADP + dGTP in the cytosol. Dgdp Phosphotransferase (EC 2.7.4.6), encoded by cgh:CGC50_10675.
- H2O + dGTP => PPi + 2 H+ + dGMP in the cytosol. 2'-Deoxyguanosine 5'-triphosphate diphosphohydrolase (EC 3.6.1.-, 3.6.1.19), encoded by cgh:CGC50_01985 or ten:LPB136_02920.
- H2O + H+ + Adenine <=> NH3 + HYXN in the cytosol. Adenine aminohydrolase (EC 3.5.4.2), encoded by acin:CBP34_04590.
- HYXN + Ribose 1-phosphate => Phosphate + Inosine in the cytosol. Inosine:Phosphate Alpha-D-Ribosyltransferase (EC 2.4.2.1, 2.4.2.15), encoded by cgh:CGC50_07040.
- H2O + IMP <=> Inosine + Phosphate in the cytosol. 5'-AMP nucleotidase (EC 3.1.3.5, 3.1.3.99), encoded by cgh:CGC50_11245 or ori:Q785_02475 or mdv:C5Q96_06450 or ibu:IB211_02953c or cgh:CGC50_03695.
- HYXN + deoxyribose-1-phosphate => Deoxyinosine + Phosphate in the cytosol. Deoxyinosine:orthophosphate ribosyltransferase (EC 2.4.2.1, 2.4.2.4), encoded by cgh:CGC50_07040.
- XAN + Ribose 1-phosphate => Phosphate + Xanthosine in the cytosol. Xanthosine:Orthophosphate Ribosyltransferase (EC 2.4.2.-, 2.4.2.1), encoded by cgh:CGC50_07040.
- Guanine + Ribose 1-phosphate => Phosphate + Guanosine in the cytosol. Purine Nucleoside Phosphorylase (EC 2.4.2.1, 2.4.2.15), encoded by cgh:CGC50_07040.
- GMP + H2O <=> Guanosine + Phosphate in the cytosol. 5'-AMP nucleotidase (EC 3.1.3.5), encoded by cgh:CGC50_11245 or ori:Q785_02475 or mdv:C5Q96_06450 or ibu:IB211_02953c or cgh:CGC50_03695.
- ATP + APS => Sulfate + H+ + AppppA in the cytosol. APS:ATP adenylyltransferase (EC 2.7.7.53), encoded by ocn:CUC15_19120.
- AppppA + H2O <=> ATP + AMP + H+ in the cytosol. P1,P4-Bis(5'-Adenosyl)-Tetraphosphate Adenylohydrolase (EC 3.6.1.17, 3.6.1.61), encoded by mrb:Mrub_1608.
- H2O + AppppA <=> 2 ADP in the cytosol. Bis(5'-Nucleosyl)-Tetraphosphatase (Symmetrical) (EC 3.6.1.41), encoded by frt:F7308_1779 or bli:BL05112.
- ATP + ADP => Phosphate + H+ + AppppA in the cytosol. ADP:ATP adenylyltransferase (EC 2.7.7.53), encoded by ocn:CUC15_19120.
- ATP + IDP <=> ADP + ITP in the cytosol. ATP:IDP phosphotransferase (EC 2.7.4.6), encoded by cgh:CGC50_10675.
- H2O + ITP => PPi + 2 H+ + IMP in the cytosol. Inosine 5'-triphosphate pyrophosphohydrolase (EC 3.6.1.-, 3.6.1.19, 3.6.1.8), encoded by cgh:CGC50_01985 or ten:LPB136_02920.
- IMP + H2O + NAD <=> XMP + NADH + H+ in the cytosol. IMP dehydrogenase (EC 1.1.1.205), encoded by cgh:CGC50_01040 or mth:MTH_142 or bkw:BkAM31D_00065.
- H2O + XMP => Xanthosine + Phosphate in the cytosol. Xanthosine 5'-Phosphate Phosphohydrolase (EC 3.1.3.5), encoded by cgh:CGC50_11245 or ori:Q785_02475 or mdv:C5Q96_06450 or ibu:IB211_02953c or cgh:CGC50_03695.
- ATP + NH3 + XMP => PPi + AMP + 3 H+ + GMP in the cytosol. Gmp Synthetase (EC 6.3.4.1, 6.3.5.2), encoded by cgh:CGC50_10590.
- ATP + H+ + GMP <=> ADP + GDP in the cytosol. Guanylate Kinase (EC 2.7.4.8), encoded by cgh:CGC50_12785.
- H2O + ATP + L-Glutamine + XMP => PPi + AMP + L-Glutamate + 3 H+ + GMP in the cytosol. GMP synthase (EC 6.3.5.2), encoded by cgh:CGC50_10590.
- GTP + L-Aspartate + IMP => Phosphate + GDP + 2 H+ + Adenylosuccinate in the cytosol. ADENYLOSUCCINATE-SYNTHASE-RXN (EC 6.3.4.4), encoded by cgh:CGC50_03805.
- Adenylosuccinate <=> AMP + Fumarate in the cytosol. 6-N-(1,2-dicarboxyethyl)AMP AMP-lyase (EC 4.3.2.2), encoded by cgh:CGC50_07910.
- SAICAR <=> AICAR + Fumarate in the cytosol. 6-N-(1,2-Dicarboxyethyl)Amp Amp-Lyase (EC 4.3.2.2), encoded by cgh:CGC50_07910.
- 10-Formyltetrahydrofolate + AICAR <=> FAICAR + Tetrahydrofolate in the cytosol. 10-Formyltetrahydrofolate:5'-phosphoribosyl-5-amino-4- (EC 2.1.2.3), encoded by cgh:CGC50_13400.
- 10-Formyltetrahydrofolate + GAR <=> H+ + Tetrahydrofolate + N-Formyl-GAR in the cytosol. Phosphoribosylglycinamide Formyltransferase (EC 2.1.2.2), encoded by cgh:CGC50_10000.
- N-Formyl-GAR + H2O + ATP + L-Glutamine => 5'-Phosphoribosylformylglycinamidine + ADP + Phosphate + L-Glutamate + H+ in the cytosol. Phosphoribosylformylglycinamidine Synthase (EC 6.3.5.3), encoded by cgh:CGC50_03155.
- ATP + 5'-Phosphoribosylformylglycinamidine <=> ADP + Phosphate + H+ + AIR in the cytosol. Phosphoribosylformylglycinamidine Cyclo-Ligase (EC 6.3.3.1), encoded by cgh:CGC50_03200.
- AIR + ATP + H2CO3 => 5-phosphoribosyl-5-carboxyaminoimidazole + ADP + Phosphate + 2 H+ in the cytosol. 5-Amino-1-(5-Phospho-D-Ribosyl)Imidazole:Carbon-Dioxide Ligase (Adp-Forming) (EC 6.3.4.18), encoded by cgh:CGC50_08915.
- FAICAR => H2O + IMP in the cytosol. IMP 1,2-hydrolase (decyclizing) (EC 2.1.2.3, 3.5.4.10), encoded by cgh:CGC50_13400.
- =>. ATP:ADP phosphatransferase, encoded by cgh:CGC50_10675. Closed in the default model.
- ATP + GDP <=> ADP + GTP in the cytosol. Gdp Phosphotransferase (EC 2.7.4.6), encoded by cgh:CGC50_10675.
- dIDP + ATP <=> dITP + ADP in the cytosol. Atp:Didp Phosphotransferase (EC 2.7.4.6), encoded by cgh:CGC50_10675.
- H2O + dITP => dIMP + PPi + 2 H+ in the cytosol. 2'-Deoxyinosine-5'-triphosphate pyrophosphohydrolase (EC 3.6.1.-, 3.6.1.19), encoded by cgh:CGC50_01985 or ten:LPB136_02920.
- Guanine + PRPP => PPi + H+ + GMP in the cytosol. Diphosphate 5-Phospho-Alpha-D-Ribosyltransferase (EC 2.4.2.22, 2.4.2.7, 2.4.2.8), encoded by cgh:CGC50_13025.
- 5-Amino-4-imidazolecarboxyamide + PRPP => AICAR + PPi + H+ in the cytosol. 1-(5'-Phosphoribosyl)-5-Amino-4-Imidazolecarboxamide:Pyrophosphate Phosphoribosyltransferase (EC 2.4.2.7), encoded by cgh:CGC50_13025.
- ATP + AMP + H+ <=> 2 ADP in the cytosol. Adenylokinase (EC 2.7.4.3), encoded by cgh:CGC50_01255.
- deoxyribose-1-phosphate + Guanine => Phosphate + Deoxyguanosine in the cytosol. Deoxyguanosine:orthophosphate ribosyltransferase (EC 2.4.2.1, 2.4.2.4), encoded by cgh:CGC50_07040.
- H2O + L-Glutamine + PRPP => 5-Phosphoribosylamine + PPi + L-Glutamate + H+ in the cytosol. Glutamine Ribosylpyrophosphate 5-Phosphate Amidotransferase (EC 2.4.2.14), encoded by cgh:CGC50_00485.
- ATP + Glycine + 5-Phosphoribosylamine => GAR + ADP + Phosphate + H+ in the cytosol. Phosphoribosylglycinamide Synthetase (EC 6.3.4.13), encoded by cgh:CGC50_03650.
- XTP + H2O => PPi + 2 H+ + XMP in the cytosol. XTP pyrophosphohydrolase (EC 3.6.1.-, 3.6.1.19, 3.6.1.66), encoded by cgh:CGC50_01985 or ten:LPB136_02920.
- H2O + GTP => PPi + 2 H+ + GMP in the cytosol. GTP diphosphohydrolase (diphosphate-forming) (EC 3.6.1.19, 3.6.1.8), encoded by cgh:CGC50_01985 or ten:LPB136_02920.
- ATP + GTP <=> AMP + 2 H+ + Guanosine 5'-triphosphate,3'-diphosphate in the cytosol. Gtp Diphosphokinase (EC 2.7.6.5), encoded by cgh:CGC50_13405.
- Guanosine 5'-triphosphate,3'-diphosphate + H2O => Guanosine 3',5'-bis(diphosphate) + Phosphate + H+ in the cytosol. Guanosine-5'-Triphosphate,3'-Diphosphate Pyrophosphatase (EC 3.6.1.11, 3.6.1.40), encoded by top:TOPB45_0837 or thet:F1847_00030 or cgh:CGC50_05340.
- H2O + Guanosine 3',5'-bis(diphosphate) => PPi + GDP in the cytosol. Guanosine-3',5'-bis(diphosphate) 3'-pyrophosphohydrolase (EC 3.1.7.2), encoded by cgh:CGC50_13405.
- ATP + L-Aspartate + 5'-Phosphoribosyl-4-carboxy-5-aminoimidazole => ADP + Phosphate + 2 H+ + SAICAR in the cytosol. Phosphoribosylaminoimidazole-Succinocarboxamide Synthetase (EC 6.3.2.6), encoded by cgh:CGC50_03645.